Nitrogen cycle - Caminibacter pacificus
KEGG pathway cpaf01310
Organism: Caminibacter pacificus (Prokaryotes > Bacteria > Campylobacterota > Caminibacter)
Projected from a reference pathway through KEGG orthologs, so not all of it need apply to this organism.
Class: Pathway map

[Dissimilatory nitrate reduction, nitrate => ammonia (module M00530, partly present)]
Step 1: Nitrate => Nitrite. Nitrite + Acceptor + H2O <=> Nitrate + Reduced acceptor (R00798, EC 1.7.99.-). Catalysed by nitrate reductase (cytochrome): napA (C6V80_06700); nitrate reductase (cytochrome), electron transfer subunit: C6V80_06715. Alternatively: 2 Ferrocytochrome + Nitrate <=> 2 Ferricytochrome + Nitrite + H2O (R03071, EC 1.9.6.1). Catalysed by nitrate reductase (cytochrome): napA.
Step 2: Nitrite => Ammonia. Reaction R00787 or R05712. No gene is listed for this step.

[Further reactions]
  Hydroxylamine => Nitrite. Hydroxylamine + H2O + 4 Ferricytochrome c <=> Nitrite + 4 Ferrocytochrome c + 5 H+ (R10164, EC 1.7.2.6). Catalysed by hydroxylamine dehydrogenase: C6V80_06735.
